A KEGG organism pathway
Organism: Acinetobacter sp. C26M
Genes are placed on KEGG's reference pathway by orthology. The organism may not use every step.
Only part of this genome's gene assignments is listed here.

## Reaction sequence 1
(1) Acetyl-CoA <=> Acetyl phosphate. Acetyl-CoA + Orthophosphate <=> CoA + Acetyl phosphate (R00230, EC 2.3.1.8). Catalysed by phosphate acetyltransferase: pta (NDN11_02455).
(2) Acetyl phosphate <=> Acetate. ATP + Acetate <=> ADP + Acetyl phosphate (R00315, EC 2.7.2.1). Catalysed by acetate kinase: NDN11_02460.

Name of this pathway: Taurine and hypotaurine metabolism - Acinetobacter sp. C26M
KEGG pathway accz00430
Class: Metabolism > Metabolism of other amino acids

## Modules complete in this genome
Phosphate acetyltransferase-acetate kinase pathway, acetyl-CoA => acetate (M00579)
